Cardiolipin Biosynthesis CL(12:0/14:0/15:1(11Z)/27:1(11Z)) (SMP0005384, PW006182)

Organism: Saccharomyces cerevisiae
Category: Metabolite Pathway / Metabolic

Summary
The biosynthesis of cardiolipin (CL) begins in the endoplasmic reticulum. Glycerone phosphate interacts with an NADPH resulting in the release of NADP and glycerol 3-phosphate. Glycerol 3-phosphate reacts with glycerol-3-phosphate O-acyltransferase resulting in the release of 1-acyl-sn-glycerol 3-phosphate (lysophosphatidic acid or LysoPA). The resulting compound reacts with an acyl-CoA via lysophosphatidate acyltransferase, resulting in the release of a phosphatidic acid (PA or 1,2-diacyl-sn-glycerol 3-phosphate). Phosphatidic acid is transported to the mitochondrial outer membrane. Once in, it gets transported into the mitochondrial inner membrane. The phosphatidic acid reacts with cytidine triphosphate through a phosphatidate cytidyltransferase resulting in the release of a CDP-diacylglycerol (CDP-DG). The resulting compound reacts with a glycerol 3-phosphate through a CDP-diacylglycerol-glycerol-3-phosphate 3-phosphatidyltransferase resulting in the release of cytidine monophosphate and phosphatidylglycerophosphate (PGP). PGP reacts with phosphatidylglycerophosphatase GEP4 resulting in the release of phosphatidylglycerol (PG). PG reacts with a CDP-DG through a cardiolipin synthase resulting in the release of CL and cytidine monophosphate. Cardiolipin remodelling begins with the removal of an acyl chain to form 1-monolysocardiolipin (1-MLCL) via the lipase Cld1p. This is followed by the enzyme Taz1p transferring an acyl chain from a phospholipid (e.g. phosphatidylcholine) to reform cardiolipin.

Steps
1. Hydrogen Ion + Glycerone phosphate + NADPH => NADP + Glycerol 3-phosphate
2. (2E)-Hexadecenoyl-CoA + Glycerol 3-phosphate => Coenzyme A + 1-palmitoylglycerol 3-phosphate; enzyme: Glycerol-3-phosphate O-acyltransferase (GPT2, SCT1)
3. Palmityl-CoA + 1-palmitoylglycerol 3-phosphate => Coenzyme A + PA(12:0/14:0); enzyme: oleoyl-CoA: lysophosphatidate acyltransferase (LOA1, ALE1, TGL4, SLC1, TGL5)
4. Transport: PA(12:0/14:0) [Mitochondrial Outer Membrane] => PA(12:0/14:0) [Inner Membrane]; transporter: Ups1/Mdm35p heterodimer (UPS1, MDM35)
5. Transport: PA(12:0/14:0) [Endoplasmic Reticulum] => PA(12:0/14:0) [Mitochondrial Outer Membrane]; transporter: ERMES COMPLEX (MMM1, MDM12, MDM10, MDM34)
6. Cytidine triphosphate + Hydrogen Ion + PA(12:0/14:0) => CDP-DG(12:0/14:0) + Pyrophosphate; enzyme: Phosphatidate cytidylyltransferase (CDS1, TAM41); EC 2.7.7.41
7. CDP-DG(12:0/14:0) + Glycerol 3-phosphate => Cytidine monophosphate + PGP(16:0/16:0) + Hydrogen Ion; enzyme: CDP-diacylglycerol--glycerol-3-phosphate 3-phosphatidyltransferase (PGS1); EC 2.7.8.5
8. Water + PGP(16:0/16:0) => PG(16:0/16:0) + Phosphate; enzyme: Phosphatidylglycerophosphatase GEP4, mitochondrial (GEP4); EC 3.1.3.27
9. PG(16:0/16:0) + CDP-DG(15:1(11Z)/27:1(11Z)) => Cytidine monophosphate + CL(12:0/14:0/15:1(11Z)/27:1(11Z)) + Hydrogen Ion; enzyme: Cardiolipin synthase (CMP-forming) (CRD1); EC 2.7.8.41
10. CL(12:0/14:0/15:1(11Z)/27:1(11Z)) => CL(12:0/14:0/15:1(11Z)/27:1(11Z)) (the change is not specified)
11. CL(12:0/14:0/15:1(11Z)/27:1(11Z)) => 1-MLCL(0:0/16:0/16:0/16:0); enzyme: lipase Cldp1 (CENPK1137D_3078)
12. 1-MLCL(0:0/16:0/16:0/16:0) => 2-MLCL(16:0/16:0/16:0/0:0)
13. 2-MLCL(16:0/16:0/16:0/0:0) => 2-MLCL(16:0/16:0/16:0/0:0) (the change is not specified)
14. 2-MLCL(16:0/16:0/16:0/0:0) => CL(12:0/14:0/15:1(11Z)/27:1(11Z)); enzyme: transacylase Taz1p (CENPK1137D_1833)

Proteins
Glycerol-3-phosphate O-acyltransferase 2 (GPT2, P36148); Glycerol-3-phosphate O-acyltransferase 1 (SCT1, P32784); acyl-CoA:lyso-phospholipid acyltransferase (ALE1, Q08548); Probable 1-acyl-sn-glycerol-3-phosphate acyltransferase (SLC1, P33333); Lipase 4 (TGL4, P36165); Lysophosphatidic acid:oleoyl-CoA acyltransferase 1 (LOA1, Q06508); Lipase 5 (TGL5, Q12043); CDP-diacylglycerol--glycerol-3-phosphate 3-phosphatidyltransferase (PGS1, P25578); Phosphatidate cytidylyltransferase, mitochondrial (TAM41, P53230); Phosphatidylglycerophosphatase GEP4, mitochondrial (GEP4, P38812); Protein UPS1, mitochondrial (UPS1, Q05776); Mitochondrial distribution and morphology protein 34 (MDM34, P53083); Phosphatidate cytidylyltransferase (CDS1, P38221); Mitochondrial distribution and morphology protein 35 (MDM35, O60200); Maintenance of mitochondrial morphology protein 1 (MMM1, P41800); Mitochondrial distribution and morphology protein 10 (MDM10, P18409); Mitochondrial distribution and morphology protein 12 (MDM12, Q92328); Cardiolipin synthase (CMP-forming) (CRD1, Q07560); lipase Cldp1 (CENPK1137D_3078, N1P9W4); transacylase Taz1p (CENPK1137D_1833, N1NWI7)

Metabolites
(2E)-Hexadecenoyl-CoA; 1-MLCL(0:0/16:0/16:0/16:0); 1-palmitoylglycerol 3-phosphate; 2-MLCL(16:0/16:0/16:0/0:0); CDP-DG(12:0/14:0); CDP-DG(15:1(11Z)/27:1(11Z)); CL(12:0/14:0/15:1(11Z)/27:1(11Z)); Coenzyme A; Cytidine monophosphate; Cytidine triphosphate; Glycerol 3-phosphate; Glycerone phosphate; Hydrogen Ion; NADP; NADPH; PA(12:0/14:0); PG(16:0/16:0); PGP(16:0/16:0); Palmityl-CoA; Phosphate; Pyrophosphate; Water

References
PMID 8196651, PMID 7961476, PMID 15210723, PMID 7476212, PMID 8789261, PMID 9169874, PMID 11544256, PMID 8196765, PMID 24374639, PMID 7608137, PMID 1332308, PMID 8972579, PMID 8203164